AGORA2 Salmonella enterica subsp enterica serovar Typhimurium str STm12: Cholesterol metabolism
Organism: Salmonella enterica subsp enterica serovar Typhimurium str STm12
5 reactions and 6 genes.

1. Dimethylallyltranstransferase (DMATT), EC 2.5.1.1
   Dimethylallyl diphosphate + Isopentenyl diphosphate => Geranyl diphosphate + Diphosphate  (cytosol)
   Genes: unknown gene and (WP_000348074.1 or B580_RS33585) and unknown gene and (WP_001047354.1 or B580_RS50075)

2. Geranyltranstransferase (GRTT), EC 2.5.1.10
   Geranyl diphosphate + Isopentenyl diphosphate => Farnesyl diphosphate + Diphosphate  (cytosol)
   Genes: ((B580_RS50075 or WP_001047354.1) and unknown gene and (WP_000348074.1 or B580_RS33585) and unknown gene) or (B580_RS33585 or WP_000348074.1)

3. Farnesyltranstransferase (FRTT), EC 2.5.1.29
   Farnesyl diphosphate + Isopentenyl diphosphate => 2-trans,6-trans,10-trans-geranylgeranyl diphosphate(3-) + Diphosphate  (cytosol)
   Genes: B580_RS50075 or WP_001047354.1

4. Farnesyltranstransferase (Trans, Trans, Cis-Geranylgeranyl Diphosphate-Generating) (FT), EC 2.5.1.-
   Farnesyl diphosphate + Isopentenyl diphosphate => Diphosphate + trans,trans,cis-Geranylgeranyl diphosphate  (cytosol)
   Genes: B580_RS42330

5. Squalene epoxidase (nad[c]) (SQLE)
   H+ + NADH + O2 + squalene => (S)-2,3-epoxysqualene + H2O + NAD+  (cytosol)
   Genes: WP_000007301.1

Genes: WP_000348074.1, B580_RS33585, WP_001047354.1, B580_RS50075, B580_RS42330, WP_000007301.1